One subsystem of 2702.452 (emmamglass/bacterialvaginosis_interactions), a genome-scale metabolic model of Gardnerella vaginalis: 63 reactions.
The model file names no subsystems; reactions are grouped by the subsystem or pathway that their identifiers have in BiGG, VMH, KEGG or MetaCyc, so a group may be only a fragment of its pathway.

1. fatty acid peroxisomal transport via ABC system
   Tetradecenoyl-CoA [extracellular] + H2O [extracellular] + ATP [cytosol] <-> Tetradecenoyl-CoA [cytosol] + ADP [cytosol] + Phosphate [cytosol] + H+ [cytosol]

2. catechol transport via diffusion ( periplasm)
   Catechol [extracellular] <-> Catechol [cytosol]

3. Co(III) Reductase: S. oneidensis
   methymenaquinol 7 [extracellular] + 2 Co3+ [extracellular] <-> methylmenaquinone 7 [cytosol] + 2 H+ [cytosol] + 2 Co2+ [cytosol]

4. citrate transport in via Co complex
   H+ [extracellular] + Citrate [extracellular] + Co2+ [extracellular] <-> H+ [cytosol] + Citrate [cytosol] + Co2+ [cytosol]

5. JM_Cre_733
   Citrate [extracellular] + Oxaloacetate [extracellular] + H+ [extracellular] <-> Oxaloacetate [cytosol] + H+ [cytosol] + Citrate [cytosol]

6. malate/oxaloacetate shuttle
   L-Malate [extracellular] + Oxaloacetate [extracellular] <-> Oxaloacetate [cytosol] + L-Malate [cytosol]

7. Fe (III) Reductase (methylmenaquinone 7: 2H per 2 e-)
   2 fe3 [extracellular] + methymenaquinol 7 [extracellular] <-> 2 Fe2+ [cytosol] + 2 H+ [cytosol] + methylmenaquinone 7 [cytosol]

8. Tetrathionate Reductase
   Tetrathionate [extracellular] + methymenaquinol 7 [extracellular] <-> 2 H2S2O3 [cytosol] + methylmenaquinone 7 [cytosol]

9. Sulfite Reductase (methylmenaquinone)
   Sulfite [extracellular] + 3 methymenaquinol 7 [extracellular] <-> 3 H2O [cytosol] + H2S [cytosol] + 3 methylmenaquinone 7 [cytosol]

10. Intracellular_FADH2_transport
   FADH2 [extracellular] <-> FADH2 [cytosol]

11. Dipeptide transport (ala-his)
   L-ala-L-his [extracellular] <-> L-ala-L-his [cytosol]

12. sphinganine 1-phosphate endoplasmic reticular transport
   Sphinganine 1-phosphate [extracellular] <-> Sphinganine 1-phosphate [cytosol]

13. Chloride/Proton Antiport
   H+ [extracellular] + 2 Cl- [extracellular] <-> H+ [cytosol] + 2 Cl- [cytosol]

14. sulfate transport via sodium symport
   Sulfate [extracellular] + 2 Na+ [extracellular] <-> 2 Na+ [cytosol] + Sulfate [cytosol]

15. calcium (Ca+2) transport via diffusion (extracellular to periplasm)
   Ca2+ [extracellular] <-> Ca2+ [cytosol]

16. Dipeptide transport (met-ala)
   L-met-L-ala [extracellular] <-> L-met-L-ala [cytosol]

17. farnesyl diphosphate transport (mitochondrial)
   Farnesyldiphosphate [extracellular] <-> Farnesyldiphosphate [cytosol]

18. Trans-Rxnavi-26524.Ce.Brachyexp.Cpd0-1133_Cpd0-1133
   Celloheptaose [extracellular] + H+ [extracellular] <-> Celloheptaose [cytosol] + H+ [cytosol]

19. fatty acid peroxisomal transport
   tetracosanoate [extracellular] <-> tetracosanoate [cytosol]

20. LalaDgluMdapDala (pentapeptide) transport via diffusion (extracellular to periplasm)
   L-alanine-D-glutamate-meso-2,6-diaminoheptanedioate-D-alanine [extracellular] <-> L-alanine-D-glutamate-meso-2,6-diaminoheptanedioate-D-alanine [cytosol]

21. -
   Malonyl-CoA [extracellular] <-> Malonyl-CoA [cytosol]

22. Light_rxn_1
   2 NADPH [cytosol] + O2 [cytosol] + 14 H+ [cytosol] -> 2 H2O [extracellular] + 2 NADP [cytosol] + 12 H+ [extracellular]

23. squalene endoplamic reticular transport
   Supraene [extracellular] <-> Supraene [cytosol]

24. Acyl-[acyl-carrier-protein] transporter, mitochondrial
   hexadecanoyl-acp [extracellular] <-> hexadecanoyl-acp [cytosol]

25. TRANS-RXN0-480.cp
   Selenocysteine [extracellular] <-> Selenocysteine [cytosol]

26. Mitochondrial thiamine pyrophosphate carrier 1
   TPP [extracellular] <-> TPP [cytosol]

27. UDP-N-acetyl-D-glucosamine transport via diffusion (extracellular to periplasm)
   UDP-N-acetylglucosamine [extracellular] <-> UDP-N-acetylglucosamine [cytosol]

28. Acyl-[acyl-carrier-protein] transporter, mitochondrial
   Acetyl-ACP [extracellular] <-> Acetyl-ACP [cytosol]

29. dAMP transport via diffusion (extracellular to periplasm)
   dAMP [extracellular] <-> dAMP [cytosol]

30. 3-methyl-2-oxobutanoate transport, diffusion, mitochondrial
   3-Methyl-2-oxobutanoate [extracellular] <-> 3-Methyl-2-oxobutanoate [cytosol]

31. Fructoselysine transport via proton symport (periplasm)
   fructoselysine [extracellular] + H+ [extracellular] <-> H+ [cytosol] + fructoselysine [cytosol]

32. all-trans-Octaprenyl diphosphate
   Farnesylfarnesylgeraniol [extracellular] <-> Farnesylfarnesylgeraniol [cytosol]

33. Dipeptide transport (ala-gln)
   L-ala-L-gln [extracellular] <-> L-ala-L-gln [cytosol]

34. manganese transport in via permease (no H+)
   Mn2+ [extracellular] <-> Mn2+ [cytosol]

35. 3-Methyl-2-oxopentanoate transport, diffusion, mitochondrial
   3MOP [extracellular] <-> 3MOP [cytosol]

36. L-Prolinylglycine transport via diffusion (extracellular to periplasm)
   L-Prolinylglycine [extracellular] <-> L-Prolinylglycine [cytosol]

37. Quinolinate reversible mitochondrial transport
   Quinolinate [extracellular] <-> Quinolinate [cytosol]

38. TRANS-RXN0-479.cp
   Selenite [extracellular] + H2O [extracellular] + ATP [cytosol] <-> ADP [cytosol] + Phosphate [cytosol] + H+ [cytosol] + Selenite [cytosol]

39. Dipeptide transport (ala-leu)
   L-ala-L-leu [extracellular] <-> L-ala-L-leu [cytosol]

40. D-alanyl-D-alanine (DalaDala) transport via diffusion (extracellular to periplasm)
   Ala-Ala [extracellular] <-> Ala-Ala [cytosol]

41. Transport of dethiobiotin, mitochondrial
   Dethiobiotin [extracellular] <-> Dethiobiotin [cytosol]

42. sulfate transport exchange via proton symport
   H+ [extracellular] + Sulfite [extracellular] <-> H+ [cytosol] + Sulfite [cytosol]

43. magnesium (Mg+2) transport in/out via proton antiport (periplasm)
   2 H+ [extracellular] + Mg [extracellular] <-> 2 H+ [cytosol] + Mg [cytosol]

44. 5-Methyltetrahydrofolate mitochondrial transport via diffusion
   5-Methyltetrahydrofolate [extracellular] <-> 5-Methyltetrahydrofolate [cytosol]

45. Cotransport of L-histidine and H+
   2 H+ [extracellular] + 2 L-Histidine [extracellular] <-> 2 H+ [cytosol] + 2 L-Histidine [cytosol]

46. glucose transport via diffusion (extracellular to periplasm)
   D-Glucose [extracellular] <-> D-Glucose [cytosol]

47. sodium independent glutamine/arginine exchange
   L-Arginine [extracellular] + L-Glutamine [extracellular] <-> L-Arginine [cytosol] + L-Glutamine [cytosol]

48. Cotransport of L-methionine and H+
   2 L-Methionine [extracellular] + 2 H+ [extracellular] <-> 2 L-Methionine [cytosol] + 2 H+ [cytosol]

49. tryptophan uptake
   L-Tryptophan [extracellular] <-> L-Tryptophan [cytosol]

50. Cotransport of L-glycine and H+
   2 Glycine [extracellular] + 2 H+ [extracellular] <-> 2 Glycine [cytosol] + 2 H+ [cytosol]

51. Cotransport of L-serine and H+
   2 L-Serine [extracellular] + 2 H+ [extracellular] <-> 2 L-Serine [cytosol] + 2 H+ [cytosol]

52. Cotransport of L-phenylalanine and H+
   2 L-Phenylalanine [extracellular] + 2 H+ [extracellular] <-> 2 L-Phenylalanine [cytosol] + 2 H+ [cytosol]

53. Cotransport of L-leucine and H+
   2 H+ [extracellular] + 2 L-Leucine [extracellular] <-> 2 H+ [cytosol] + 2 L-Leucine [cytosol]

54. L-threonine transport via diffusion (extracellular to periplasm)
   L-Threonine [extracellular] <-> L-Threonine [cytosol]

55. -
   L-Glutamate [extracellular] + L-Proline [extracellular] <-> L-Glutamate [cytosol] + L-Proline [cytosol]

56. aspartate-glutamate peroxisomal shuttle
   L-Glutamate [extracellular] + L-Aspartate [extracellular] <-> L-Glutamate [cytosol] + L-Aspartate [cytosol]

57. L-Lysine Transport Out Via Proton Antiport Reversible
   L-Lysine [extracellular] + H+ [extracellular] <-> L-Lysine [cytosol] + H+ [cytosol]

58. Trans-Rxnbwi-115362.Ce.Maizeexp.Asn_Asn
   L-Asparagine [extracellular] <-> L-Asparagine [cytosol]

59. L-Isoleucine Transport In Via Sodium Symport
   L-Isoleucine [extracellular] + Na+ [extracellular] <-> L-Isoleucine [cytosol] + Na+ [cytosol]

60. Cotransport of L-cysteine and H+
   2 H+ [extracellular] + 2 L-Cysteine [extracellular] <-> 2 H+ [cytosol] + 2 L-Cysteine [cytosol]

61. Cotransport of L-alanine and H+
   2 L-Alanine [extracellular] + 2 H+ [extracellular] <-> 2 L-Alanine [cytosol] + 2 H+ [cytosol]

62. L-Valine Transport In Via Sodium Symport
   L-Valine [extracellular] + Na+ [extracellular] <-> L-Valine [cytosol] + Na+ [cytosol]

63. Trans-Rxnbwi-115637.Ce.Maizeexp.Tyr_Tyr, EC 2.A.3.1.-
   L-Tyrosine [extracellular] + H+ [extracellular] <-> H+ [cytosol] + L-Tyrosine [cytosol]

Subsystem: Transport